Model Exported from COBRA Toolbox (hongzhonglu/yeast_GEM_multi_omics_analysis): Steroid biosynthesis
Organism: Saccharomyces cerevisiae S288C
25 reactions and 19 genes.

1. acyl-CoA:sterol acyltransferase (oleoyl-CoA:ergosterol), ER membrane
   oleoyl-CoA + ergosterol => CoA + ergosteryl oleate  (cytoplasm)
   Genes: ARE1 or ARE2
   Note: rxnDirection curated (PR #227)

2. C-s24 sterol reductase
   ergosta-5,7,22,24(28)-tetraen-3beta-ol + H+ + NADPH => ergosterol + NADP(+)  (cytoplasm)
   Genes: ERG4

3. lanosterol synthase
   (S)-2,3-epoxysqualene => lanosterol  (cytoplasm)
   Genes: ERG7

4. cytochrome P450 lanosterol 14-alpha-demethylase (NADP)
   2 H+ + lanosterol + 3 NADPH + 3 oxygen => 4,4-dimethyl-5alpha-cholesta-8,14,24-trien-3beta-ol + formate + 4 H2O + 3 NADP(+)  (cytoplasm)
   Genes: ERG11 and NCP1

5. C-14 sterol reductase
   4,4-dimethyl-5alpha-cholesta-8,14,24-trien-3beta-ol + H+ + NADPH => 14-demethyllanosterol + NADP(+)  (cytoplasm)
   Genes: ERG24

6. C-4 sterol methyl oxidase (4,4-dimethylzymosterol)
   14-demethyllanosterol + 5 H+ + 3 oxygen + 6 Ferrocytochrome b5 => 4beta-methylzymosterol-4alpha-carboxylic acid + 4 H2O + 6 Ferricytochrome b5  (cytoplasm)
   Genes: ERG25
   Note: model.S(601,217) curated (PR #222)

7. C-3 sterol dehydrogenase (4-methylzymosterol)
   4beta-methylzymosterol-4alpha-carboxylic acid + NAD => 3-dehydro-4-methylzymosterol + CO2 + NADH  (cytoplasm)
   Genes: ERG26
   Note: model.S(601,211) curated (PR #222)

8. C-3 sterol keto reductase (4-methylzymosterol)
   3-dehydro-4-methylzymosterol + H+ + NADPH => 4alpha-methylzymosterol + NADP(+)  (cytoplasm)
   Genes: ERG27

9. C-4 methyl sterol oxidase
   4alpha-methylzymosterol + H+ + NADPH + oxygen => H2O + NADP(+) + zymosterol intermediate 1a  (cytoplasm)
   Genes: ERG25

10. C-3 sterol dehydrogenase
   NADP(+) + zymosterol intermediate 1c => CO2 + NADPH + zymosterol intermediate 2  (cytoplasm)
   Genes: ERG26
   Note: model.S(601,210) curated (PR #222)

11. C-3 sterol keto reductase (zymosterol)
   H+ + NADPH + zymosterol intermediate 2 => NADP(+) + zymosterol  (cytoplasm)
   Genes: ERG27

12. S-adenosyl-methionine delta-24-sterol-c-methyltransferase
   S-adenosyl-L-methionine + zymosterol => fecosterol + H+ + S-adenosyl-L-homocysteine  (cytoplasm)
   Genes: ERG6

13. C-8 sterol isomerase
   fecosterol => episterol  (cytoplasm)
   Genes: ERG2

14. C-5 sterol desaturase
   episterol + H+ + NADPH + oxygen => ergosta-5,7,24(28)-trien-3beta-ol + 2 H2O + NADP(+)  (cytoplasm)
   Genes: ERG3

15. cholestenol delta-isomerase, lumped reaction
   oxygen + S-adenosyl-L-methionine + zymosterol => ergosta-5,7,22,24(28)-tetraen-3beta-ol + H+ + 2 H2O + S-adenosyl-L-homocysteine  (cytoplasm)

16. C-4 methyl sterol oxidase
   H+ + NADPH + oxygen + zymosterol intermediate 1a => 2 H2O + NADP(+) + zymosterol intermediate 1b  (cytoplasm)
   Genes: ERG25

17. C-4 methyl sterol oxidase
   NADPH + oxygen + zymosterol intermediate 1b => H2O + NADP(+) + zymosterol intermediate 1c  (cytoplasm)
   Genes: ERG25
   Note: model.S(601,216) curated (PR #222)

18. squalene epoxidase (NAD)
   H+ + NADH + oxygen + squalene => (S)-2,3-epoxysqualene + H2O + NAD  (cytoplasm)
   Genes: ERG1

19. squalene epoxidase (NADP)
   H+ + NADPH + oxygen + squalene => (S)-2,3-epoxysqualene + H2O + NADP(+)  (cytoplasm)
   Genes: ERG1

20. squalene synthase
   2 farnesyl diphosphate + H+ + NADPH => 2 diphosphate + NADP(+) + squalene  (cytoplasm)
   Genes: ERG9

21. UDP-glucose:ergosterol glucosyltransferase
   ergosterol + UDP-D-glucose => ergosterol 3-beta-D-glucoside + H+ + UDP  (cytoplasm)
   Genes: ATG26

22. ergosteryl ester hydrolase (16:1), lipid particle
   ergosteryl palmitoleate + H2O => ergosterol + H+ + palmitoleate  (cytoplasm)
   Genes: TGL1 or YEH1

23. ergosteryl ester hydrolase (18:1), lipid particle
   H2O + ergosteryl oleate => ergosterol + H+ + oleate  (cytoplasm)
   Genes: TGL1 or YEH1

24. zymosteryl ester hydrolase (16:1), cell envelope
   H2O + zymosteryl palmitoleate => H+ + zymosterol + palmitoleate  (cytoplasm)
   Genes: YEH2

25. zymosteryl ester hydrolase (18:1), cell envelope
   H2O + zymosteryl oleate => H+ + zymosterol + oleate  (cytoplasm)
   Genes: YEH2

Genes: ARE1, ARE2, ERG24, ERG26, ERG27, ERG25, ERG3, ERG2, ERG4, ERG11, NCP1, ERG7, ERG6, ERG1, ERG9, ATG26, TGL1, YEH1, YEH2